Pyruvate metabolism in Veillonella dispar
Subsystem of 39778.224 (emmamglass/Bacterial_Pathogens_GENRE_Database), a genome-scale metabolic model of Veillonella dispar. It holds 11 reactions and 15 genes.
The model file names no subsystems; reactions are grouped by the subsystem or pathway that their identifiers have in BiGG, VMH, KEGG or MetaCyc, so a group may be only a fragment of its pathway.
The model names genes by KEGG entries, such as dpi:BN4_11624. These are probably homologs, not this organism's own genes.

1. Glyoxalase Ii, EC 3.1.2.6
   (R)-S-Lactoylglutathione + H2O ⇌ GSH + H+ + D-Lactate  (cytosol)
   Genes: dpi:BN4_11624 or vdn:NCTC11831_01129 or haxi:HAALTHF_35130n or vdn:NCTC11831_00665

2. (R)-S-Lactoylglutathione methylglyoxal-lyase (isomerizing), EC 4.4.1.5
   (R)-S-Lactoylglutathione ⇌ GSH + 2-Oxopropanal  (cytosol)
   Genes: vdn:NCTC11831_01482

3. D-Lactate Dehydrogenase, EC 1.1.1.28
   D-Lactate + NAD ⇌ NADH + Pyruvate + H+  (cytosol)
   Genes: ebm:SG0102_13240

4. Pyruvate Formate Lyase, EC 2.3.1.54
   CoA + Pyruvate ⇌ Acetyl-CoA + Formate  (cytosol)
   Genes: vdn:NCTC11831_00241 or vdn:NCTC11831_00242

5. Acetyl-CoA hydrolase, EC 3.1.2.1
   H2O + Acetyl-CoA → CoA + Acetate + H+  (cytosol)
   Genes: lby:Lbys_1257

6. Pyruvate:Ubiquinone Oxidoreductase, EC 1.2.5.1
   Ferricytochrome b1 + H2O + Pyruvate ⇌ Ferrocytochrome b1 + CO2 + Acetate + 2 H+  (cytosol)
   Genes: vdn:NCTC11831_00991

7. NTP:pyruvate O2-phosphotransferase, EC 2.7.1.40
   NTP + Pyruvate ⇌ NDP + Phosphoenolpyruvate + H+  (cytosol)
   Genes: vdn:NCTC11831_01515

8. ATP:pyruvate, water phosphotransferase, EC 2.7.9.2
   H2O + ATP + Pyruvate → Phosphate + AMP + Phosphoenolpyruvate + 3 H+  (cytosol)
   Genes: vdn:NCTC11831_00834

9. 'malic' enzyme, EC 1.1.1.38, 1.1.1.39
   NAD + L-Malate ⇌ NADH + CO2 + Pyruvate  (cytosol)
   Genes: vdn:NCTC11831_00426

10. Acylphosphatase, EC 3.6.1.7
   H2O + Acetylphosphate → Phosphate + Acetate + H+  (cytosol)
   Genes: pecq:AD017_30410

11. Oxaloacetate Carboxy-Lyase (Pyruvate-Forming), EC 1.1.1.38, 1.1.1.40, 4.1.1.112
   Oxaloacetate + H+ → CO2 + Pyruvate  (cytosol)
   Genes: vdn:NCTC11831_00380